A KEGG organism pathway
Organism: Alteracholeplasma palmae (Prokaryotes > Bacteria > Mycoplasmatota > Acholeplasma)
Derived from the reference map by orthology, which does not show that the pathway is active here.

[Reaction sequence 1]
1) Glycerone phosphate <=> D-Glyceraldehyde 3-phosphate. D-Glyceraldehyde 3-phosphate <=> Glycerone phosphate (R01015, EC 5.3.1.1). Catalysed by triosephosphate isomerase (TIM): tpiA (BN85402370).
2) D-Glyceraldehyde 3-phosphate <=> 3-Phospho-D-glyceroyl phosphate. D-Glyceraldehyde 3-phosphate + Orthophosphate + NAD+ <=> 3-Phospho-D-glyceroyl phosphate + NADH + H+ (R01061, EC 1.2.1.12). Catalysed by glyceraldehyde 3-phosphate dehydrogenase (phosphorylating): gapA (BN85402660).
3) 3-Phospho-D-glyceroyl phosphate <=> 3-Phospho-D-glycerate. ATP + 3-Phospho-D-glycerate <=> ADP + 3-Phospho-D-glyceroyl phosphate (R01512, EC 2.7.2.3). Catalysed by phosphoglycerate kinase: pgk (BN85402340).
4) 3-Phospho-D-glycerate <=> 2-Phospho-D-glycerate. 2-Phospho-D-glycerate <=> 3-Phospho-D-glycerate (R01518, EC 5.4.2.12). Catalysed by 2,3-bisphosphoglycerate-independent phosphoglycerate mutase: gpmI (BN85410050).
5) 2-Phospho-D-glycerate <=> Phosphoenolpyruvate. 2-Phospho-D-glycerate <=> Phosphoenolpyruvate + H2O (R00658, EC 4.2.1.11). Catalysed by enolase 1/2/3: eno (BN85410020).
6) Phosphoenolpyruvate => Pyruvate. ATP + Pyruvate <=> ADP + Phosphoenolpyruvate (R00200, EC 2.7.1.40). Catalysed by pyruvate kinase: pykF (BN85411790).

[Reaction sequence 2]
1) beta-D-Glucose 6-phosphate => D-Glucono-1,5-lactone 6-phosphate. beta-D-Glucose 6-phosphate + NADP+ <=> D-Glucono-1,5-lactone 6-phosphate + NADPH + H+ (R02736, EC 1.1.1.363, 1.1.1.49). Catalysed by glucose-6-phosphate 1-dehydrogenase: zwf (BN85405680). Alternatively: beta-D-Glucose 6-phosphate + NAD+ <=> D-Glucono-1,5-lactone 6-phosphate + NADH + H+ (R10907, EC 1.1.1.363). Catalysed by glucose-6-phosphate 1-dehydrogenase: zwf.
2) D-Glucono-1,5-lactone 6-phosphate => 6-Phospho-D-gluconate. D-Glucono-1,5-lactone 6-phosphate + H2O <=> 6-Phospho-D-gluconate (R02035, EC 3.1.1.31). Catalysed by 6-phosphogluconolactonase: pgl (BN85403750).
3) 6-Phospho-D-gluconate => D-Ribulose 5-phosphate. 6-Phospho-D-gluconate + NADP+ <=> D-Ribulose 5-phosphate + CO2 + NADPH + H+ (R01528, EC 1.1.1.44). Catalysed by 6-phosphogluconate dehydrogenase: gnd (BN85405670). Alternatively: 6-Phospho-D-gluconate + NAD+ <=> D-Ribulose 5-phosphate + CO2 + NADH + H+ (R10221, EC 1.1.1.343). Catalysed by 6-phosphogluconate dehydrogenase: gnd.

[Reaction sequence 3]
1) Acetyl-CoA <=> Acetyl phosphate. Acetyl-CoA + Orthophosphate <=> CoA + Acetyl phosphate (R00230, EC 2.3.1.8). Catalysed by putative phosphotransacetylase: pduL (BN85400700).
2) Acetyl phosphate <=> Acetate. ATP + Acetate <=> ADP + Acetyl phosphate (R00315, EC 2.7.2.1). Catalysed by acetate kinase: ackA (BN85410590).

[Reaction sequence 4 (genes listed for only part of it)]
1) beta-D-Glucose 6-phosphate => D-Glucono-1,5-lactone 6-phosphate. Reaction R02736 (zwf), as in step 1 of reaction sequence 2. Alternatively: Reaction R10907 (zwf), as in step 1 of reaction sequence 2.
2) D-Glucono-1,5-lactone 6-phosphate => 6-Phospho-D-gluconate. Reaction R02035 (pgl), as in step 2 of reaction sequence 2.
3) 6-Phospho-D-gluconate => D-Ribulose 5-phosphate. Reaction R01528 (gnd), as in step 3 of reaction sequence 2. Alternatively: Reaction R10221 (gnd), as in step 3 of reaction sequence 2.
4) D-Ribulose 5-phosphate <=> D-Xylulose 5-phosphate (R01529, EC 5.1.3.1). Catalysed by ribulose-phosphate 3-epimerase: rpe (BN85404080).
5) From the product of step 3: D-Ribulose 5-phosphate <=> D-Ribose 5-phosphate. D-Ribose 5-phosphate <=> D-Ribulose 5-phosphate (R01056, EC 5.3.1.6). Catalysed by ribose 5-phosphate isomerase B: rpiB (BN85412430).
6) D-Ribose 5-phosphate + D-Xylulose 5-phosphate <=> Sedoheptulose 7-phosphate + D-Glyceraldehyde 3-phosphate. Sedoheptulose 7-phosphate + D-Glyceraldehyde 3-phosphate <=> D-Ribose 5-phosphate + D-Xylulose 5-phosphate (R01641, EC 2.2.1.1). Catalysed by transketolase: tktA (BN85413610).
7) Sedoheptulose 7-phosphate + D-Glyceraldehyde 3-phosphate <=> D-Erythrose 4-phosphate + D-Fructose 6-phosphate. Reaction R08575. No gene is listed for this step.
8) D-Erythrose 4-phosphate + D-Xylulose 5-phosphate <=> D-Fructose 6-phosphate + D-Glyceraldehyde 3-phosphate. D-Fructose 6-phosphate + D-Glyceraldehyde 3-phosphate <=> D-Erythrose 4-phosphate + D-Xylulose 5-phosphate (R01067, EC 2.2.1.1). Catalysed by transketolase: tktA.
9) D-Fructose 6-phosphate <=> alpha-D-Glucose 6-phosphate. alpha-D-Glucose 6-phosphate <=> D-Fructose 6-phosphate (R13199, EC 5.3.1.9). Catalysed by glucose-6-phosphate isomerase: pgi (BN85401170).
10) alpha-D-Glucose 6-phosphate <=> beta-D-Glucose 6-phosphate (R02739, EC 5.3.1.9). Catalysed by glucose-6-phosphate isomerase: pgi.

[Reaction sequence 5 (genes listed for only part of it)]
1) alpha-D-Glucose => alpha-D-Glucose 6-phosphate. Reaction R01786 or R02189 or R09085. No gene is listed for this step.
2) alpha-D-Glucose 6-phosphate <=> D-Fructose 6-phosphate. Reaction R13199 (pgi), as in step 9 of reaction sequence 4.
3) D-Fructose 6-phosphate => D-Fructose 1,6-bisphosphate. ATP + D-Fructose 6-phosphate <=> ADP + D-Fructose 1,6-bisphosphate (R00756, EC 2.7.1.11). Catalysed by 6-phosphofructokinase 1: pfkA1 (BN85411800); ATP-dependent phosphofructokinase / diphosphate-dependent phosphofructokinase: pfkA2 (BN85411830).
4) D-Fructose 1,6-bisphosphate <=> Glycerone phosphate + D-Glyceraldehyde 3-phosphate (R01068, EC 4.1.2.13). Catalysed by fructose-bisphosphate aldolase, class II: fba (BN85414030).
5) Glycerone phosphate <=> D-Glyceraldehyde 3-phosphate. Reaction R01015 (tpiA), as in step 1 of reaction sequence 1.
6) D-Glyceraldehyde 3-phosphate <=> 3-Phospho-D-glyceroyl phosphate. Reaction R01061 (gapA), as in step 2 of reaction sequence 1.
7) 3-Phospho-D-glyceroyl phosphate <=> 3-Phospho-D-glycerate. Reaction R01512 (pgk), as in step 3 of reaction sequence 1.
8) 3-Phospho-D-glycerate <=> 2-Phospho-D-glycerate. Reaction R01518 (gpmI), as in step 4 of reaction sequence 1.
9) 2-Phospho-D-glycerate <=> Phosphoenolpyruvate. Reaction R00658 (eno), as in step 5 of reaction sequence 1.
10) Phosphoenolpyruvate => Pyruvate. Reaction R00200 (pykF), as in step 6 of reaction sequence 1.

[Reaction sequence 6 (genes listed for only part of it)]
1) D-Gluconic acid => 2-Dehydro-3-deoxy-D-gluconate. Reaction R01538. No gene is listed for this step.
2) 2-Dehydro-3-deoxy-D-gluconate => 2-Dehydro-3-deoxy-6-phospho-D-gluconate. ATP + 2-Dehydro-3-deoxy-D-gluconate <=> ADP + 2-Dehydro-3-deoxy-6-phospho-D-gluconate (R01541, EC 2.7.1.45). Catalysed by 2-dehydro-3-deoxygluconokinase: kdgK (BN85406230), BN85406250.
3) 2-Dehydro-3-deoxy-6-phospho-D-gluconate <=> D-Glyceraldehyde 3-phosphate + Pyruvate (R05605, EC 4.1.2.14). Catalysed by 2-dehydro-3-deoxyphosphogluconate aldolase / (4S)-4-hydroxy-2-oxoglutarate aldolase: eda (BN85406220).
4) D-Glyceraldehyde 3-phosphate <=> 3-Phospho-D-glyceroyl phosphate. Reaction R01061 (gapA), as in step 2 of reaction sequence 1.
5) 3-Phospho-D-glyceroyl phosphate <=> 3-Phospho-D-glycerate. Reaction R01512 (pgk), as in step 3 of reaction sequence 1.

[Further reactions]
- Acetyl-CoA => Malonyl-CoA. ATP + Acetyl-CoA + HCO3- <=> ADP + Orthophosphate + Malonyl-CoA (R00742, EC 6.4.1.2). Catalysed by acetyl-CoA carboxylase, biotin carboxylase subunit: accC (BN85410980); acetyl-CoA carboxylase carboxyl transferase subunit alpha: accA (BN85410960); acetyl-CoA carboxylase carboxyl transferase subunit beta: accD (BN85410970); acetyl-CoA carboxylase biotin carboxyl carrier protein: accB (BN85410990).
- Acetoacetyl-CoA <=> Acetyl-CoA. 2 Acetyl-CoA <=> CoA + Acetoacetyl-CoA (R00238, EC 2.3.1.9). Catalysed by acetyl-CoA C-acetyltransferase: atoB (BN85412020).
- D-Erythrose 4-phosphate + Glycerone phosphate => Sedoheptulose 1,7-bisphosphate. Sedoheptulose 1,7-bisphosphate <=> Glycerone phosphate + D-Erythrose 4-phosphate (R01829, EC 4.1.2.13). Catalysed by fructose-bisphosphate aldolase, class II: fba.
- Glycine => L-Serine. 5,10-Methylenetetrahydrofolate + Glycine + H2O <=> Tetrahydrofolate + L-Serine (R00945, EC 2.1.2.1). Catalysed by glycine hydroxymethyltransferase: BN85406840, glyA (BN85413780).
- Glycine => Ammonia. Glycine + Tetrahydrofolate + NAD+ <=> 5,10-Methylenetetrahydrofolate + Ammonia + CO2 + NADH + H+ (R01221, EC 1.4.1.27). Catalysed by dihydrolipoyl dehydrogenase: lpd (BN85401540); glycine cleavage system H protein: gcvH (BN85406520).
- Formate + Tetrahydrofolate => 10-Formyltetrahydrofolate. Tetrahydrofolate + Formate + ATP <=> ADP + Orthophosphate + 10-Formyltetrahydrofolate (R00943, EC 6.3.4.3). Catalysed by formate--tetrahydrofolate ligase: fhs (BN85413860).
- 10-Formyltetrahydrofolate => 5,10-Methenyltetrahydrofolate. 5,10-Methenyltetrahydrofolate + H2O <=> 10-Formyltetrahydrofolate + H+ (R01655, EC 3.5.4.9). Catalysed by methylenetetrahydrofolate dehydrogenase (NADP+) / methenyltetrahydrofolate cyclohydrolase: folD (BN85413850).
- 5,10-Methenyltetrahydrofolate => 5,10-Methylenetetrahydrofolate. 5,10-Methylenetetrahydrofolate + NADP+ <=> 5,10-Methenyltetrahydrofolate + NADPH (R01220, EC 1.5.1.5). Catalysed by methylenetetrahydrofolate dehydrogenase (NADP+) / methenyltetrahydrofolate cyclohydrolase: folD.
- Dihydrolipoylprotein => Lipoylprotein. Dihydrolipoylprotein + NAD+ <=> Lipoylprotein + NADH + H+ (R03815, EC 1.8.1.4). Catalysed by dihydrolipoyl dehydrogenase: lpd.
- D-Ribose 5-phosphate <=> 5-Phospho-alpha-D-ribose 1-diphosphate. ATP + D-Ribose 5-phosphate <=> AMP + 5-Phospho-alpha-D-ribose 1-diphosphate (R01049, EC 2.7.6.1). Catalysed by ribose-phosphate pyrophosphokinase: prsA (BN85400970).
- Pyruvate => Acetyl-CoA. Pyruvate + CoA + NAD+ <=> Acetyl-CoA + CO2 + NADH + H+ (R00209, EC 1.2.1.104). Catalysed by pyruvate dehydrogenase E1 component subunit alpha: acoA (BN85401510); pyruvate dehydrogenase E1 component subunit beta: acoB (BN85401520); dihydrolipoyl dehydrogenase: lpd; pyruvate dehydrogenase E2 component (dihydrolipoyllysine-residue acetyltransferase): aceF (BN85401530).
- 2-Oxoglutarate => Succinyl-CoA. 2-Oxoglutarate + CoA + NAD+ <=> Succinyl-CoA + CO2 + NADH + H+ (R08549, EC 1.2.1.105). Catalysed by dihydrolipoyl dehydrogenase: lpd.
- alpha-D-Glucose 6-phosphate <=> beta-D-Fructose 6-phosphate (R02740, EC 5.3.1.9). Catalysed by glucose-6-phosphate isomerase: pgi.
- L-Serine => Ammonia + Pyruvate. L-Serine <=> Pyruvate + Ammonia (R00220, EC 4.3.1.17). Catalysed by L-serine dehydratase: sdaA (BN85405700).

This pathway is Carbon metabolism - Alteracholeplasma palmae.
KEGG pathway apal01200
Class: Pathway map

[Modules complete in this genome]
- Glycolysis, core module involving three-carbon compounds (M00002)
- PRPP biosynthesis, ribose-5P => PRPP (M00005)
- Pentose phosphate pathway, oxidative phase, glucose-6P => ribulose-5P (M00006)
- Phosphate acetyltransferase-acetate kinase pathway, acetyl-CoA => acetate (M00579)
- Pyruvate oxidation, pyruvate => acetyl-CoA (M00307)
